# Streptomycin biosynthesis - Bifidobacterium animalis subsp. lactis Bi-07
KEGG pathway bls00521
Organism: Bifidobacterium animalis subsp. lactis Bi-07 (Prokaryotes > Bacteria > Actinomycetota > Bifidobacterium)
Genes are placed on KEGG's reference pathway by orthology. The organism may not use every step.
Class: Metabolism > Biosynthesis of other secondary metabolites

dTDP-L-Rha biosynthesis, Glc-1P => dTDP-L-Rha (module M00793, complete in this genome):
1) D-Glucose 1-phosphate => dTDP-glucose. dTTP + D-Glucose 1-phosphate <=> Diphosphate + dTDP-glucose (R02328, EC 2.7.7.24). Catalysed by glucose-1-phosphate thymidylyltransferase: W91_1414.
2) dTDP-glucose => dTDP-4-oxo-6-deoxy-D-glucose. dTDP-glucose <=> dTDP-4-oxo-6-deoxy-D-glucose + H2O (R06513, EC 4.2.1.46). Catalysed by dTDP-glucose 4,6-dehydratase: W91_1416.
3) dTDP-4-oxo-6-deoxy-D-glucose <=> dTDP-4-dehydro-beta-L-rhamnose (R06514, EC 5.1.3.13). Catalysed by dTDP-4-dehydrorhamnose 3,5-epimerase/reductase: W91_1415.
4) dTDP-4-dehydro-beta-L-rhamnose => dTDP-L-rhamnose. dTDP-L-rhamnose + NADP+ <=> dTDP-4-dehydro-beta-L-rhamnose + NADPH + H+ (R02777, EC 1.1.1.133). Catalysed by dTDP-4-dehydrorhamnose 3,5-epimerase/reductase: W91_1415.

Further reactions:
* D-Glucose 1-phosphate <=> D-Glucose 6-phosphate (R08639, EC 5.4.2.2). Catalysed by phosphoglucomutase: W91_0441.
* 1D-myo-Inositol 3-phosphate => myo-Inositol. 1D-myo-Inositol 3-phosphate + H2O <=> myo-Inositol + Orthophosphate (R01187, EC 3.1.3.25). Catalysed by myo-inositol-1(or 4)-monophosphatase: W91_0664.

Modules complete in this genome:
* dTDP-L-Rha biosynthesis, Glc-1P => dTDP-L-Rha (M00793)
